Pathway: Nicotinate and nicotinamide metabolism - Nocardioides sp. L-11A
KEGG pathway nocd00760
Organism: Nocardioides sp. L-11A (Prokaryotes > Bacteria > Actinomycetota > Nocardioides)
Projected from a reference pathway through KEGG orthologs, so not all of it need apply to this organism.
Class: Metabolism > Metabolism of cofactors and vitamins

[NAD biosynthesis, aspartate => quinolinate => NAD (module M00115, complete in this genome)]
(1) L-Aspartate => Iminoaspartate. L-Aspartate + Oxygen <=> Iminoaspartate + Hydrogen peroxide (R00481, EC 1.4.3.16). Catalysed by L-aspartate oxidase: QJ852_24040. Alternatively: L-Aspartate + NAD+ <=> Iminoaspartate + NADH + H+ (R07410, EC 1.4.1.21). Catalysed by aspartate dehydrogenase: QJ852_17865. Alternatively: L-Aspartate + NADP+ <=> Iminoaspartate + NADPH + H+ (R07407, EC 1.4.1.21). Catalysed by aspartate dehydrogenase: QJ852_17865.
(2) Iminoaspartate => Quinolinate. Quinolinate + 2 H2O + Orthophosphate <=> Iminoaspartate + Glycerone phosphate (R04292, EC 2.5.1.72). Catalysed by quinolinate synthase: nadA (QJ852_16505).
(3) Quinolinate => Nicotinate D-ribonucleotide. Nicotinate D-ribonucleotide + Diphosphate + CO2 <=> Quinolinate + 5-Phospho-alpha-D-ribose 1-diphosphate (R03348, EC 2.4.2.19). Catalysed by nicotinate-nucleotide pyrophosphorylase (carboxylating): nadC (QJ852_24035).
(4) Nicotinate D-ribonucleotide <=> Deamino-NAD+. ATP + Nicotinate D-ribonucleotide <=> Diphosphate + Deamino-NAD+ (R03005, EC 2.7.7.18). Catalysed by nicotinate-nucleotide adenylyltransferase: nadD (QJ852_10430).
(5) Deamino-NAD+ => NAD+. ATP + Deamino-NAD+ + L-Glutamine + H2O <=> AMP + Diphosphate + NAD+ + L-Glutamate (R00257, EC 6.3.5.1). Catalysed by NAD+ synthase (glutamine-hydrolysing): QJ852_11900.

[Further reactions]
  6-Hydroxypseudooxynicotine => 2,6-Dihydroxypseudooxynicotine. 6-Hydroxypseudooxynicotine + Acceptor + H2O <=> 2,6-Dihydroxypseudooxynicotine + Reduced acceptor (R07514, EC 1.5.99.14). Catalysed by 6-hydroxypseudooxynicotine dehydrogenase subunit gamma: QJ852_27085.
  Maleic acid <=> Fumarate (R01087, EC 5.2.1.1). Catalysed by maleate isomerase: QJ852_00205.
  2,6-Dihydroxypyridine => 2,3,6-Trihydroxypyridine. 2,6-Dihydroxypyridine + Oxygen + NADH + H+ <=> 2,3,6-Trihydroxypyridine + NAD+ + H2O (R04130, EC 1.14.13.10). Catalysed by 2,6-dihydroxypyridine 3-monooxygenase: QJ852_19400.
  Succinate semialdehyde => Succinate. Succinate semialdehyde + NAD+ + H2O <=> Succinate + NADH + H+ (R00713, EC 1.2.1.16). Catalysed by succinate-semialdehyde dehydrogenase / glutarate-semialdehyde dehydrogenase: QJ852_01390, QJ852_07430, QJ852_15630, QJ852_20635, QJ852_21740, QJ852_25570, QJ852_26130.
  Succinate semialdehyde => Succinate. Succinate semialdehyde + NADP+ + H2O <=> Succinate + NADPH + H+ (R00714, EC 1.2.1.16, 1.2.1.79). Catalysed by succinate-semialdehyde dehydrogenase / glutarate-semialdehyde dehydrogenase: QJ852_01390, QJ852_07430, QJ852_15630, QJ852_20635, QJ852_21740, QJ852_25570, QJ852_26130.
  Nicotinate D-ribonucleotide => Nicotinate D-ribonucleoside. Nicotinate D-ribonucleotide + H2O <=> Nicotinate D-ribonucleoside + Orthophosphate (R03346, EC 3.1.3.5). Catalysed by 5'-nucleotidase: QJ852_12520.
  Nicotinate D-ribonucleoside <=> Nicotinate. Nicotinate D-ribonucleoside + Orthophosphate <=> Nicotinate + alpha-D-Ribose 1-phosphate + H+ (R02295, EC 2.4.2.1). Catalysed by purine-nucleoside phosphorylase: QJ852_07865.
  Deamino-NAD+ => Nicotinate D-ribonucleotide. Deamino-NAD+ + H2O <=> AMP + Nicotinate D-ribonucleotide (R03004, EC 3.6.1.22). Catalysed by NAD+ diphosphatase: nudC (QJ852_18450).
  Nicotinamide => Nicotinate. Nicotinamide + H2O <=> Nicotinate + Ammonia (R01268, EC 3.5.1.19). Catalysed by nicotinamidase/pyrazinamidase: QJ852_12595.
  NAD+ => Nicotinamide D-ribonucleotide. NAD+ + H2O <=> AMP + Nicotinamide D-ribonucleotide (R00103, EC 3.6.1.22). Catalysed by NAD+ diphosphatase: nudC.
  Nicotinamide D-ribonucleotide <=> NAD+. ATP + Nicotinamide D-ribonucleotide <=> Diphosphate + NAD+ (R00137, EC 2.7.7.18). Catalysed by nicotinate-nucleotide adenylyltransferase: nadD.
  NAD+ => NADP+. ATP + NAD+ <=> ADP + NADP+ (R00104, EC 2.7.1.23). Catalysed by NAD+ kinase: QJ852_14820.
  NAD+ => Nicotinamide. NAD+ + Histone N6-acetyl-L-lysine + H2O <=> Nicotinamide + Histone-L-lysine + O-Acetyl-ADP-ribose + H+ (R10633, EC 2.3.1.286). Catalysed by NAD-dependent protein deacetylase/lipoamidase: cobB (QJ852_02415).
  NAD+ => Nicotinamide. NAD+ + Protein N6-acetyl-L-lysine + H2O <=> Nicotinamide + Protein lysine + O-Acetyl-ADP-ribose + H+ (R10634, EC 2.3.1.286). Catalysed by NAD-dependent protein deacetylase/lipoamidase: cobB.
  NAD+ <=> NADP+. NADPH + NAD+ + H+ <=> NADP+ + NADH + H+ (R13176, EC 7.1.1.1). Catalysed by proton-translocating NAD(P)+ transhydrogenase subunit alpha: QJ852_02650; proton-translocating NAD(P)+ transhydrogenase subunit beta: pntB (QJ852_02645).
  Nicotinamide D-ribonucleotide => Nicotinate D-ribonucleotide. Nicotinamide D-ribonucleotide + H2O <=> Nicotinate D-ribonucleotide + Ammonia (R02322, EC 3.5.1.42). Catalysed by nicotinamide-nucleotide amidase: QJ852_12530.
  Nicotinamide D-ribonucleotide => Nicotinamide-beta-riboside. Nicotinamide D-ribonucleotide + H2O <=> Nicotinamide-beta-riboside + Orthophosphate (R02323, EC 3.1.3.5). Catalysed by 5'-nucleotidase: QJ852_12520.
  Nicotinamide-beta-riboside <=> Nicotinamide. Nicotinamide-beta-riboside + Orthophosphate <=> Nicotinamide + alpha-D-Ribose 1-phosphate (R02294, EC 2.4.2.1). Catalysed by purine-nucleoside phosphorylase: QJ852_07865.

[Modules complete in this genome]
  NAD biosynthesis, aspartate => quinolinate => NAD (M00115)
